Arginine biosynthesis - Cronobacter malonaticus CMCC45402
KEGG pathway csi00220
Organism: Cronobacter malonaticus CMCC45402 (Prokaryotes > Bacteria > Enterobacteria > Cronobacter)
Derived from the reference map by orthology, which does not show that the pathway is active here.
Class: Metabolism > Amino acid metabolism

## Ornithine biosynthesis, glutamate => ornithine (module M00028, complete in this genome)
1) L-Glutamate => N-Acetyl-L-glutamate. Acetyl-CoA + L-Glutamate <=> CoA + N-Acetyl-L-glutamate (R00259, EC 2.3.1.1). Catalysed by amino-acid N-acetyltransferase: P262_01122.
2) N-Acetyl-L-glutamate => N-Acetyl-L-glutamate 5-phosphate. ATP + N-Acetyl-L-glutamate <=> ADP + N-Acetyl-L-glutamate 5-phosphate (R02649, EC 2.7.2.8). Catalysed by acetylglutamate kinase: P262_05542.
3) N-Acetyl-L-glutamate 5-phosphate => N-Acetyl-L-glutamate 5-semialdehyde. N-Acetyl-L-glutamate 5-semialdehyde + Orthophosphate + NADP+ <=> N-Acetyl-L-glutamate 5-phosphate + NADPH + H+ (R03443, EC 1.2.1.38). Catalysed by N-acetyl-gamma-glutamyl-phosphate reductase: P262_05543.
4) N-Acetyl-L-glutamate 5-semialdehyde => N-Acetylornithine. N-Acetylornithine + 2-Oxoglutarate <=> N-Acetyl-L-glutamate 5-semialdehyde + L-Glutamate (R02283, EC 2.6.1.11). Catalysed by acetylornithine/N-succinyldiaminopimelate aminotransferase: P262_00449.
5) N-Acetylornithine => L-Ornithine. N-Acetylornithine + H2O <=> Acetate + L-Ornithine (R00669, EC 3.5.1.16). Catalysed by acetylornithine deacetylase: P262_05544.

## Arginine biosynthesis, ornithine => arginine (module M00844, complete in this genome)
1) Carbamoyl phosphate + L-Ornithine => L-Citrulline. Carbamoyl phosphate + L-Ornithine <=> Orthophosphate + L-Citrulline (R01398, EC 2.1.3.3). Catalysed by ornithine carbamoyltransferase: P262_05091, P262_05099.
2) L-Citrulline + L-Aspartate => N-(L-Arginino)succinate. ATP + L-Citrulline + L-Aspartate <=> AMP + Diphosphate + N-(L-Arginino)succinate (R01954, EC 6.3.4.5). Catalysed by argininosuccinate synthase: P262_05540.
3) N-(L-Arginino)succinate => L-Arginine + Fumarate. N-(L-Arginino)succinate <=> Fumarate + L-Arginine (R01086, EC 4.3.2.1). Catalysed by argininosuccinate lyase: P262_05539.

## Further reactions
  N-Acetyl-L-citrulline => L-Citrulline. N-Acetyl-L-citrulline + H2O <=> Acetate + L-Citrulline (R09107, EC 3.5.1.16). Catalysed by acetylornithine deacetylase: P262_05544.
  Ammonia => L-Glutamine. ATP + L-Glutamate + Ammonia <=> ADP + Orthophosphate + L-Glutamine (R00253, EC 6.3.1.2). Catalysed by glutamine synthetase: P262_05725.
  Ammonia <=> Carbamoyl phosphate. ATP + Ammonia + HCO3- <=> ADP + Carbamoyl phosphate + H2O (R00150, EC 2.7.2.2). Catalysed by carbamate kinase: P262_05098.
  L-Arginine <=> L-Citrulline. L-Arginine + H2O <=> L-Citrulline + Ammonia (R00552, EC 3.5.3.6). Catalysed by arginine deiminase: P262_05096.
  L-Glutamine => Ammonia. L-Glutamine + H2O <=> L-Glutamate + Ammonia (R00256, EC 3.5.1.2). Catalysed by glutaminase: P262_02890.
  Urea <=> Urea-1-carboxylate. ATP + Urea + HCO3- <=> ADP + Orthophosphate + Urea-1-carboxylate (R00774, EC 6.3.4.6). Catalysed by urea/guanidine carboxylase: P262_02858.
  Urea-1-carboxylate => CO2. Urea-1-carboxylate + H2O <=> 2 CO2 + 2 Ammonia (R00005, EC 3.5.1.54). Catalysed by allophanate hydrolase: P262_02855.
  2-Oxoglutarate => L-Glutamate. L-Alanine + 2-Oxoglutarate <=> Pyruvate + L-Glutamate (R00258, EC 2.6.1.2). Catalysed by alanine-synthesizing transaminase: P262_01817.
  2-Oxoglutarate => L-Glutamate. L-Aspartate + 2-Oxoglutarate <=> Oxaloacetate + L-Glutamate (R00355, EC 2.6.1.1). Catalysed by aspartate aminotransferase: P262_03660.

## Modules complete in this genome
  Ornithine biosynthesis, glutamate => ornithine (M00028)
  Arginine biosynthesis, ornithine => arginine (M00844)
